AGORA2 Pseudomonas stutzeri SDM LAC: Galactose metabolism
Organism: Pseudomonas stutzeri SDM LAC
5 reactions and 9 genes.
Reactions are grouped by the subsystem they have in other AGORA2 strains.

reaction | equation | compartment | EC | gene rule | PMID
GALCTND: galactonate dehydratase | D-Galactonate => 2-Dehydro-3-deoxy-D-galactonate + H2O | cytoplasm | 4.2.1.6 | PSTU_RS0105850 | -
DDGALK: 2-dehydro-3-deoxygalactonokinase | 2-Dehydro-3-deoxy-D-galactonate + ATP => 2-Dehydro-3-deoxy-D-galactonate 6-phosphate + ADP + H+ | cytoplasm | 2.7.1.58 | PSTU_RS0105840 | -
DDPGALA: 2-dehydro-3-deoxy-6-phosphogalactonate aldolase | 2-Dehydro-3-deoxy-D-galactonate 6-phosphate <=> Glyceraldehyde 3-phosphate + Pyruvate | cytoplasm | 4.1.2.21 | PSTU_RS0105845 | -
GALU: UTP-Glucose-1-Phosphate Uridylyltransferase | D-Glucose 1-phosphate + H+ + UTP <=> Diphosphate + UDPglucose | cytoplasm | 2.7.7.9 | PSTU_RS0100535 | -
UDPG4E: UDPglucose 4-Epimerase | UDPglucose <=> UDP-D-galactose(2-) | cytoplasm | 5.1.3.2 | PSTU_RS0113810 or PSTU_RS0100445 or PSTU_RS0112850 or PSTU_RS0105015 or PSTU_RS20475 | -

Genes: PSTU_RS0105840, PSTU_RS0105845, PSTU_RS0105850, PSTU_RS0100535, PSTU_RS0113810, PSTU_RS0100445, PSTU_RS0112850, PSTU_RS0105015, PSTU_RS20475